Pentose phosphate pathway in Anaplasma marginale str. St. Maries
Subsystem of Anaplasma marginale str. St. Maries (ModelSEED/ProjectNotebooks), a genome-scale metabolic model of Anaplasma marginale str. St. Maries. It holds 5 reactions and 5 genes.
The model file names no subsystems; reactions are grouped by the subsystem or pathway that their identifiers have in BiGG, VMH, KEGG or MetaCyc, so a group may be only a fragment of its pathway.

reaction | equation | compartment | EC | gene rule | PMID
Sedoheptulose-7-phosphate:D-glyceraldehyde-3-phosphate | Glyceraldehyde3-phosphate + Sedoheptulose7-phosphate <=> D-Xylulose5-phosphate + ribose-5-phosphate | cytosol | 2.2.1.1 | peg_598 | -
ATP:D-ribose-5-phosphate pyrophosphotransferase | ribose-5-phosphate + ATP <=> PRPP + AMP | cytosol | 2.7.6.1 | peg_737 | -
D-Ribose-5-phosphate ketol-isomerase | ribose-5-phosphate <=> D-Ribulose5-phosphate | cytosol | 5.3.1.6 | peg_63 | -
D-Ribulose-5-phosphate 3-epimerase | D-Ribulose5-phosphate <=> D-Xylulose5-phosphate | cytosol | 5.1.3.1 | peg_861 | -
Sedoheptulose-7-phosphate:D-glyceraldehyde-3-phosphate | Glyceraldehyde3-phosphate + Sedoheptulose7-phosphate <=> D-fructose-6-phosphate + D-Erythrose4-phosphate | cytosol | 2.2.1.2 | peg_25 | -